One subsystem of bsubtilis (hollowjellyfish0405/GEM-Analysis-gapseq-AlphaGEM-Zebrafish), a genome-scale metabolic model of an organism or community that the file does not name: 3 reactions and 1 gene.

reaction | equation | compartment | EC | gene rule | PMID
2-deoxy-D-ribose-5-phosphate acetaldehyde-lyase (D-glyceraldehyde-3-phosphate-forming) | deoxyribose-5-phosphate <=> Acetaldehyde + Glyceraldehyde3-phosphate | cytosol | 4.1.2.4 | sp_P39121_P39121 | -
acetaldehyde:NAD+ oxidoreductase (CoA-acetylating) | NAD + CoA + Acetaldehyde <=> H+ + NADH + Acetyl-CoA | cytosol | 1.2.1.10 | - | -
butanal:NAD+ oxidoreductase (CoA-acylating) | NAD + CoA + Butanal <=> H+ + NADH + Butyryl-CoA | cytosol | 1.2.1.10 | - | -

Subsystem: 2-deoxy-D-ribose degradation I